One subsystem of Path2Models BMID000000141852, a genome-scale metabolic model of Blattabacterium sp. (Cryptocercus punctulatus) str. Cpu: 16 reactions and 26 genes.
The model assigns no subsystems; reactions are grouped by the KEGG pathway of their KEGG reaction, so a group may be only a fragment of its pathway. Arrows are two-way because the pipeline did not curate directions.

1. Succinate:CoA ligase (ADP-forming), EC 6.2.1.4, 6.2.1.5
   ADP + phosphate + succinyl-CoA(5-) <=> CoA + succinate(2-) + ATP  (intracellular)
   Genes: BLBCPU_039 or BLBCPU_552

2. Succinate:(acceptor) oxidoreductase, EC 1.3.5.1, 1.3.99.1
   H(+) + succinate(2-) + FAD <=> H(+) + FADH2 + fumarate(2-)  (intracellular)
   Genes: BLBCPU_141 or BLBCPU_142 or BLBCPU_143

3. (S)-malate hydro-lyase (fumarate-forming), EC 4.2.1.2
   H2O + fumarate(2-) <=> (S)-malate  (intracellular)
   Genes: BLBCPU_504

4. (S)-malate:NAD+ oxidoreductase, EC 1.1.1.299, 1.1.1.37, 1.1.1.38
   H(+) + NADH(2-) + oxaloacetate <=> NAD(+) + (S)-malate  (intracellular)
   Genes: BLBCPU_576

5. succinyl-CoA:malate CoA-transferase, EC 2.8.3.-
   succinyl-CoA(5-) + (S)-malate <=> (S)-malyl-CoA + succinate(2-)  (intracellular)
   Genes: BLBCPU_039 or BLBCPU_552

6. isocitrate hydro-lyase (cis-aconitate-forming), EC 4.2.1.3
   H2O + cis-aconitate(3-) <=> isocitrate(3-)  (intracellular)
   Genes: BLBCPU_017

7. Isocitrate:NADP+ oxidoreductase (decarboxylating), EC 1.1.1.42
   CO(2) + 2-oxoglutarate + NADPH <=> NADP(+) + isocitrate(3-)  (intracellular)
   Genes: BLBCPU_263

8. 5,10-methylenetetrahydrofolate:NADP+ oxidoreductase, EC 1.5.1.5
   (6R)-5,10-methylenetetrahydrofolate + NADP(+) <=> (6R)-5,10-methenyltetrahydrofolate + NADPH  (intracellular)
   Genes: BLBCPU_411

9. 5,10-Methenyltetrahydrofolate 5-hydrolase (decyclizing), EC 3.5.4.9, 6.3.4.3
   H2O + (6R)-5,10-methenyltetrahydrofolate <=> H(+) + 10-formyltetrahydrofolate(2-)  (intracellular)
   Genes: BLBCPU_411

10. Formate:tetrahydrofolate ligase (ADP-forming), EC 3.5.4.9, 6.3.4.3
   ATP + formate + (6S)-5,6,7,8-tetrahydrofolate <=> 10-formyltetrahydrofolate(2-) + ADP + phosphate  (intracellular)
   Genes: BLBCPU_449 or BLBCPU_450

11. citrate hydro-lyase (cis-aconitate-forming), EC 4.2.1.3, 4.2.1.4
   H2O + cis-aconitate(3-) <=> citrate  (intracellular)
   Genes: BLBCPU_017

12. acetyl-CoA:oxaloacetate C-acetyltransferase [(pro-S)-carboxymethyl-forming, ADP-phosphorylating], EC 2.3.3.8, 4.1.3.6
   CoA + citrate + ATP <=> acetyl-CoA(4-) + oxaloacetate + ADP + phosphate  (intracellular)
   Genes: BLBCPU_508

13. Acetyl-CoA:carbon-dioxide ligase (ADP-forming), EC 6.4.1.2
   H(+) + malonyl-CoA(5-) + ADP + phosphate <=> acetyl-CoA(4-) + ATP + bicarbonate  (intracellular)
   Genes: BLBCPU_144 or BLBCPU_446 or BLBCPU_484 or BLBCPU_485

14. pyruvate:ferredoxin 2-oxidoreductase (CoA-acetylating), EC 1.2.7.-, 1.2.7.1
   H(+) + CO(2) + reduced ferredoxin + acetyl-CoA(4-) <=> CoA + oxidized ferredoxin + pyruvate  (intracellular)
   Genes: BLBCPU_090 or BLBCPU_091 or BLBCPU_137 or BLBCPU_205 or BLBCPU_414

15. 2-oxoglutarate:ferredoxin oxidoreductase (decarboxylating), EC 1.2.7.3
   2 H(+) + CO(2) + 2 reduced ferredoxin + succinyl-CoA(5-) <=> CoA + 2 oxidized ferredoxin + 2-oxoglutarate  (intracellular)
   Genes: BLBCPU_010 or BLBCPU_137 or BLBCPU_205 or BLBCPU_556 or BLBCPU_557

16. phosphate:oxaloacetate carboxy-lyase (adding phosphate;phosphoenolpyruvate-forming), EC 4.1.1.31
   H(+) + oxaloacetate + phosphate <=> CO(2) + H2O + phosphoenolpyruvate  (intracellular)
   Genes: BLBCPU_069

Subsystem: Carbon fixation pathways in prokaryotes